Organism: Homo sapiens
Category: Metabolic

Description
A triglyceride (TG, triacylglycerol, TAG, or triacylglyceride) is an ester derived from glycerol and three fatty acids. Triglycerides are the main constituents of body fat in humans and other animals, as well as vegetable fat. They are also present in the blood to enable the bidirectional transference of adipose fat and blood glucose from the liver, and are a major component of human skin oils. (Wikipedia) De novo biosynthesis of triglycerides is also known as the phosphatidic acid pathway, and it is mainly associated with the liver and adipose tissue. All membrane-localized enzymes are coloured dark green in the image. First, dihydroxyacetone phosphate (or glycerone phosphate) from glycolysis is used by the cytosolic enzyme glycerol-3-phosphate dehydrogenase [NAD(+)] to synthesize sn-glycerol 3-phosphate. Second, the mitochondrial outer membrane enzyme glycerol-3-phosphate acyltransferase esterifies an acyl-group to the sn-1 position of sn-glycerol 3-phosphate to form 1-acyl-sn-glycerol 3-phosphate (lysophosphatidic acid or LPA). The next three steps are localized to the endoplasmic reticulum membrane. The enzyme 1-acyl-sn-glycerol-3-phosphate acyltransferase converts LPA into phosphatidic acid (1,2-diacyl-sn-glycerol 3-phosphate) by esterifying an acyl-group to the sn-2 position of the glycerol backbone. Next, magnesium-dependent phosphatidate phosphatase catalyzes the conversion of phosphatidic acid into diacylglycerol. Last, the enzyme diacylglycerol O-acyltransferase synthesizes triacylglycerol from diacylglycerol and a fatty acyl-CoA.

Proteins
Glycerol-3-phosphate acyltransferase 1, mitochondrial (GPAM, Q9HCL2); Glycerol-3-phosphate dehydrogenase [NAD(+)], cytoplasmic (GPD1, P21695); 1-acyl-sn-glycerol-3-phosphate acyltransferase alpha (AGPAT1, Q99943); Diacylglycerol O-acyltransferase 1 (DGAT1, O75907); Phosphatidate phosphatase LPIN1 (LPIN1, Q14693)

Metabolites
Coenzyme A; DG(20:1(11Z)/20:0/0:0); Dihydroxyacetone phosphate; Eicosanoyl-CoA; Glycerol 3-phosphate; Gondoyl-CoA; Hydrogen Ion; LPA(20:1(11Z)/0:0); NAD; NADH; Nervonoyl-CoA; PA(20:1(11Z)/20:0); Phosphate; TG(20:1(11Z)/20:0/24:1(15Z)); Water

Reactions
1. NADH + Dihydroxyacetone phosphate + Hydrogen Ion => NAD + Glycerol 3-phosphate; enzyme: Glycerol-3-phosphate dehydrogenase [NAD(+)], cytoplasmic (GPD1)
2. Gondoyl-CoA + Glycerol 3-phosphate => Coenzyme A + LPA(20:1(11Z)/0:0); enzyme: Glycerol-3-phosphate acyltransferase 1, mitochondrial (GPAM)
3. Eicosanoyl-CoA + LPA(20:1(11Z)/0:0) => Coenzyme A + PA(20:1(11Z)/20:0); enzyme: 1-acyl-sn-glycerol-3-phosphate acyltransferase alpha (AGPAT1)
4. Water + PA(20:1(11Z)/20:0) => Phosphate + DG(20:1(11Z)/20:0/0:0); enzyme: Phosphatidate phosphatase LPIN1 (LPIN1)
5. Nervonoyl-CoA + DG(20:1(11Z)/20:0/0:0) => Coenzyme A + TG(20:1(11Z)/20:0/24:1(15Z)); enzyme: Diacylglycerol O-acyltransferase 1 (DGAT1)

Linked pathways
Glycolysis via Dihydroxyacetone phosphate

References
PMID 18238778, PMID 21873652, PMID 16214399, PMID 8944226, PMID 24549054, PMID 7772607, PMID 14702039, PMID 17974005

Pathway: De Novo Triacylglycerol Biosynthesis TG(20:1(11Z)/20:0/24:1(15Z)) (SMP0022633, PW023508)